One subsystem of AGORA2 Haemophilus haemolyticus M21621, a genome-scale metabolic model of Haemophilus haemolyticus M21621, version 2.01: 4 reactions and 10 genes.
Reactions are grouped by the subsystem they have in other AGORA2 strains.

reaction | equation | compartment | EC | gene rule | PMID
Alanyl Aminopeptidase (Cys-Gly) | L-cysteinylglycine + H2O → L-cysteine + Glycine | cytoplasm | 3.4.11.1, 3.4.11.2, 3.4.11.23, 3.4.13.-, 3.4.13.18 | GGC_RS01140 or GGC_RS01220 or GGC_RS07710 or GGC_RS02170 or GGC_RS06280 | -
Gamma-Glutamylcysteine Synthetase | ATP + L-cysteine + L-glutamate → ADP + gamma-L-Glutamyl-L-cysteine + H+ + phosphate | cytoplasm | 6.3.2.2 | GGC_RS02850 or GGC_RS05250 | -
Glutathione Synthetase | ATP + gamma-L-Glutamyl-L-cysteine + Glycine → ADP + Reduced glutathione + H+ + phosphate | cytoplasm | 6.3.2.3 | GGC_RS02850 or GGC_RS05250 | -
glutathione disulfide reductase | 2 Reduced glutathione + NADP+ ⇌ Oxidized glutathione + H+ + NADPH | cytoplasm | 1.8.1.7 | GGC_RS03445 or GGC_RS07050 or GGC_RS07075 | -

Genes: GGC_RS01140, GGC_RS01220, GGC_RS07710, GGC_RS02170, GGC_RS06280, GGC_RS02850, GGC_RS05250, GGC_RS03445, GGC_RS07050, GGC_RS07075

Subsystem: Glutathione metabolism